A KEGG organism pathway
Organism: Burkholderia thailandensis E444 (Prokaryotes > Bacteria > Betaproteobacteria > Burkholderia)
Derived from the reference map by orthology, which does not show that the pathway is active here.

## Interactions and regulation (reference wiring, genes placed by orthology)
Key: -> activation, -| inhibition, => induced expression, =| repressed expression, --- binding, -+- dissociation, ..> indirect effect, -/- lost interaction, ... state change.
iscS -> BTJ_4936 [TST]
iscS -> BTJ_1068 [tusA]
moaD/BTJ_4635 [moaD]/BTJ_3625 [moaD] --- BTJ_2051 [moeB]/BTJ_4626 [moeZR]
moaD/BTJ_4635 [moaD]/BTJ_3625 [moaD] -> BTJ_640 [MOCS2B]
iscS -> BTJ_2051 [moeB]/BTJ_4626 [moeZR]

## Genes
iscS (BTJ_280): cysteine desulfurase IscS [K04487; EC 2.8.1.7]
BTJ_4936: rhodanese-like domain protein [K01011; EC 2.8.1.1, 2.8.1.2]
BTJ_1068: sirA-like family protein [K04085; EC 2.8.1.-]
trmU (BTJ_3019): tRNA (5-methylaminomethyl-2-thiouridylate)-methyltransferase [K00566; EC 2.8.1.13]
BTJ_640: moaE family protein [K03635; EC 2.8.1.12]
moaA (BTJ_101): molybdenum cofactor biosynthesis protein A [K03639; EC 4.1.99.22]
moaD (BTJ_639): molybdopterin converting factor, subunit 1 [K03636]
BTJ_4635: thiS family protein [K03636]
BTJ_3625: thiS family protein [K03636]
BTJ_2051: thiF family protein [K21029; EC 2.7.7.80]
BTJ_4626: thiF family protein [K21147; EC 2.7.7.80, 2.7.7.-, 2.8.1.11, 2.8.1.-]
moaC (BTJ_1773): molybdenum cofactor biosynthesis protein C [K03637; EC 4.6.1.17]
BTJ_68: molybdenum cofactor synthesis domain protein [K03831; EC 2.7.7.75]
thiS (BTJ_2755): thiamine biosynthesis protein ThiS [K03154]

The pathway described above: Sulfur relay system - Burkholderia thailandensis E444
KEGG pathway btj04122
Class: Genetic Information Processing > Folding, sorting and degradation

Ubiquitin and ubiquitin-like proteins (Ubls) are signalling messengers that control many cellular functions, such as cell proliferation, apoptosis, and DNA repair. It is suggested that Ub-protein modification evolved from prokaryotic sulfurtransfer systems. Molybdenum cofactor (Moco) and thiamin are sulfur-containing cofactors whose biosynthesis includes a key sulfur transfer step that uses unique sulfur carrier proteins, MoaD and ThiS. Ubiquitin, MoaD, and ThiS are all structurally related proteins whose C-termini are activated through adenylation by homologous E1-like enzymes. s2T biosynthesis may share similar chemistry with Moco and thiamin synthesis. In Saccharomyces cerevisiae, Urm1 and Uba4 function as part of a ubl protein conjugation system, though they have sequence homology to bacterial sulfur-transfer enzymes and the ability to function in sulfur transfer.
